Methane metabolism in Borrelia turicatae
Subsystem of 142.3 (emmamglass/Bacterial_Pathogens_GENRE_Database), a genome-scale metabolic model of Borrelia turicatae. It holds 3 reactions and 3 genes.
The model file names no subsystems; reactions are grouped by the subsystem or pathway that their identifiers have in BiGG, VMH, KEGG or MetaCyc, so a group may be only a fragment of its pathway.
Identifiers like btu:BT0727 are KEGG genes, often of other species, which seem to stand in for this genome's matching genes.

- ATP + D-fructose-6-phosphate <-> ADP + H+ + D-fructose-1,6-bisphosphate in the cytosol. Phosphofructokinase (EC 2.7.1.11), encoded by btu:BT0727.
- Glycerone-phosphate + Glyceraldehyde3-phosphate <-> D-fructose-1,6-bisphosphate in the cytosol. Fructose-Bisphosphate Aldolase, Putative (EC 4.1.2.13), encoded by bpak:X966_02225.
- H4MPT + L-Serine <-> 5,10-Methylenetetrahydromethanopterin + H2O + Glycine in the cytosol. 5,10-methylenetetrahydromethanopterin:glycine hydroxymethyltransferase (EC 2.1.2.-, 2.1.2.1), encoded by btu:BT0601.

Genes: btu:BT0727, btu:BT0601, bpak:X966_02225